Cardiolipin Biosynthesis CL(14:1(11Z)/15:1(9Z)/15:1(11Z)/26:1(9Z)) (SMP0009039, PW009897)

Organism: Saccharomyces cerevisiae
Category: Metabolite Pathway / Metabolic

Summary:
The biosynthesis of cardiolipin (CL) begins in the endoplasmic reticulum. Glycerone phosphate interacts with an NADPH resulting in the release of NADP and glycerol 3-phosphate. Glycerol 3-phosphate reacts with glycerol-3-phosphate O-acyltransferase resulting in the release of 1-acyl-sn-glycerol 3-phosphate (lysophosphatidic acid or LysoPA). The resulting compound reacts with an acyl-CoA via lysophosphatidate acyltransferase, resulting in the release of a phosphatidic acid (PA or 1,2-diacyl-sn-glycerol 3-phosphate). Phosphatidic acid is transported to the mitochondrial outer membrane. Once in, it gets transported into the mitochondrial inner membrane. The phosphatidic acid reacts with cytidine triphosphate through a phosphatidate cytidyltransferase resulting in the release of a CDP-diacylglycerol (CDP-DG). The resulting compound reacts with a glycerol 3-phosphate through a CDP-diacylglycerol-glycerol-3-phosphate 3-phosphatidyltransferase resulting in the release of cytidine monophosphate and phosphatidylglycerophosphate (PGP). PGP reacts with phosphatidylglycerophosphatase GEP4 resulting in the release of phosphatidylglycerol (PG). PG reacts with a CDP-DG through a cardiolipin synthase resulting in the release of CL and cytidine monophosphate. Cardiolipin remodelling begins with the removal of an acyl chain to form 1-monolysocardiolipin (1-MLCL) via the lipase Cld1p. This is followed by the enzyme Taz1p transferring an acyl chain from a phospholipid (e.g. phosphatidylcholine) to reform cardiolipin.

Reactions:
1. Hydrogen Ion + Glycerone phosphate + NADPH => NADP + Glycerol 3-phosphate
2. (2E)-Hexadecenoyl-CoA + Glycerol 3-phosphate => Coenzyme A + 1-palmitoylglycerol 3-phosphate; catalyst: Glycerol-3-phosphate O-acyltransferase (GPT2, SCT1)
3. Palmityl-CoA + 1-palmitoylglycerol 3-phosphate => Coenzyme A + PA(14:1(11Z)/15:1(9Z)); catalyst: oleoyl-CoA: lysophosphatidate acyltransferase (LOA1, ALE1, TGL4, SLC1, TGL5)
4. Transport: PA(14:1(11Z)/15:1(9Z)) [Mitochondrial Outer Membrane] => PA(14:1(11Z)/15:1(9Z)) [Inner Membrane]; transporter: Ups1/Mdm35p heterodimer (UPS1, MDM35)
5. Transport: PA(14:1(11Z)/15:1(9Z)) [Endoplasmic Reticulum] => PA(14:1(11Z)/15:1(9Z)) [Mitochondrial Outer Membrane]; transporter: ERMES COMPLEX (MMM1, MDM12, MDM10, MDM34)
6. PA(14:1(11Z)/15:1(9Z)) + Cytidine triphosphate + Hydrogen Ion => CDP-DG(14:1(11Z)/15:1(9Z)) + Pyrophosphate; catalyst: Phosphatidate cytidylyltransferase (CDS1, TAM41); EC 2.7.7.41
7. CDP-DG(14:1(11Z)/15:1(9Z)) + Glycerol 3-phosphate => Cytidine monophosphate + PGP(16:0/16:0) + Hydrogen Ion; catalyst: CDP-diacylglycerol--glycerol-3-phosphate 3-phosphatidyltransferase (PGS1); EC 2.7.8.5
8. Water + PGP(16:0/16:0) => PG(16:0/16:0) + Phosphate; catalyst: Phosphatidylglycerophosphatase GEP4, mitochondrial (GEP4); EC 3.1.3.27
9. PG(16:0/16:0) + CDP-DG(15:1(11Z)/26:1(9Z)) => Cytidine monophosphate + Hydrogen Ion + CL(14:1(11Z)/15:1(9Z)/15:1(11Z)/26:1(9Z)); catalyst: Cardiolipin synthase (CMP-forming) (CRD1); EC 2.7.8.41
10. CL(14:1(11Z)/15:1(9Z)/15:1(11Z)/26:1(9Z)) => CL(14:1(11Z)/15:1(9Z)/15:1(11Z)/26:1(9Z)) (the change is not specified)
11. CL(14:1(11Z)/15:1(9Z)/15:1(11Z)/26:1(9Z)) => 1-MLCL(0:0/16:0/16:0/16:0); catalyst: lipase Cldp1 (CENPK1137D_3078)
12. 1-MLCL(0:0/16:0/16:0/16:0) => 2-MLCL(16:0/16:0/16:0/0:0)
13. 2-MLCL(16:0/16:0/16:0/0:0) => 2-MLCL(16:0/16:0/16:0/0:0) (the change is not specified)
14. 2-MLCL(16:0/16:0/16:0/0:0) => CL(14:1(11Z)/15:1(9Z)/15:1(11Z)/26:1(9Z)); catalyst: transacylase Taz1p (CENPK1137D_1833)

Proteins:
Glycerol-3-phosphate O-acyltransferase 2 (GPT2, P36148); Glycerol-3-phosphate O-acyltransferase 1 (SCT1, P32784); acyl-CoA:lyso-phospholipid acyltransferase (ALE1, Q08548); Probable 1-acyl-sn-glycerol-3-phosphate acyltransferase (SLC1, P33333); Lipase 4 (TGL4, P36165); Lysophosphatidic acid:oleoyl-CoA acyltransferase 1 (LOA1, Q06508); Lipase 5 (TGL5, Q12043); CDP-diacylglycerol--glycerol-3-phosphate 3-phosphatidyltransferase (PGS1, P25578); Phosphatidate cytidylyltransferase, mitochondrial (TAM41, P53230); Phosphatidylglycerophosphatase GEP4, mitochondrial (GEP4, P38812); Protein UPS1, mitochondrial (UPS1, Q05776); Mitochondrial distribution and morphology protein 34 (MDM34, P53083); Phosphatidate cytidylyltransferase (CDS1, P38221); Mitochondrial distribution and morphology protein 35 (MDM35, O60200); Maintenance of mitochondrial morphology protein 1 (MMM1, P41800); Mitochondrial distribution and morphology protein 10 (MDM10, P18409); Mitochondrial distribution and morphology protein 12 (MDM12, Q92328); Cardiolipin synthase (CMP-forming) (CRD1, Q07560); lipase Cldp1 (CENPK1137D_3078, N1P9W4); transacylase Taz1p (CENPK1137D_1833, N1NWI7)

Metabolites:
(2E)-Hexadecenoyl-CoA; 1-MLCL(0:0/16:0/16:0/16:0); 1-palmitoylglycerol 3-phosphate; 2-MLCL(16:0/16:0/16:0/0:0); CDP-DG(14:1(11Z)/15:1(9Z)); CDP-DG(15:1(11Z)/26:1(9Z)); CL(14:1(11Z)/15:1(9Z)/15:1(11Z)/26:1(9Z)); Coenzyme A; Cytidine monophosphate; Cytidine triphosphate; Glycerol 3-phosphate; Glycerone phosphate; Hydrogen Ion; NADP; NADPH; PA(14:1(11Z)/15:1(9Z)); PG(16:0/16:0); PGP(16:0/16:0); Palmityl-CoA; Phosphate; Pyrophosphate; Water

References:
PMID 8196651, PMID 7961476, PMID 15210723, PMID 7476212, PMID 8789261, PMID 9169874, PMID 11544256, PMID 8196765, PMID 24374639, PMID 7608137, PMID 1332308, PMID 8972579, PMID 8203164